AAA027E14 (celawson87/reverseEcology): Galactose metabolism
Organism: an organism or community that the file does not name
7 reactions and 9 genes.
The model file names no subsystems; reactions are grouped by the subsystem or pathway that their identifiers have in BiGG, VMH, KEGG or MetaCyc, so a group may be only a fragment of its pathway.

1. UDPglucose 4-epimerase, EC 5.1.3.2
   UDP-glucose <-> UDP-galactose  (cytosol)
   Genes: AAA027E14_CDS_1209 or AAA027E14_CDS_1563 or AAA027E14_CDS_1561 or AAA027E14_CDS_816 or AAA027E14_CDS_1281 or AAA027E14_CDS_1447

2. UDP-D-galactopyranose furanomutase, EC 5.4.99.9
   UDP-galactose <-> UDP-D-galacto-1,4-furanose  (cytosol)
   Genes: AAA027E14_CDS_1409

3. rxn03838, EC 3.2.1.22
   H2O + Manninotriose -> Galactose + Melibiose  (cytosol)
   Genes: AAA027E14_CDS_876

4. ATP:D-galactose 1-phosphotransferase, EC 2.7.1.6
   ATP + Galactose <-> ADP + D-Galactose 1-phosphate  (cytosol)
   Genes: AAA027E14_CDS_1360

5. alpha-D-Glucoside glucohydrolase, EC 3.2.1.22
   H2O + Melibiose <-> D-Glucose + Galactose  (cytosol)
   Genes: AAA027E14_CDS_876

6. a-galactosidase (stachyose), EC 3.2.1.22
   H2O + Stachyose -> Galactose + Melitose  (cytosol)
   Genes: AAA027E14_CDS_876

7. Raffinose galactohydrolase, EC 3.2.1.22
   H2O + Melitose -> Sucrose + Galactose  (cytosol)
   Genes: AAA027E14_CDS_876